Anaplerotic Reactions in an organism or community that the file does not name
Subsystem of JB_bin_3_pep (JianfengLiu1/Biohydrogen_GEMs_iMeta), a genome-scale metabolic model of an organism or community that the file does not name. It holds 4 reactions and 3 genes.
The model file names no subsystems; reactions are grouped by the subsystem or pathway that their identifiers have in BiGG, VMH, KEGG or MetaCyc, so a group may be only a fragment of its pathway.

1. Malic enzyme (NAD) (ME1), EC 1.1.1.38, 1.1.1.39
   L-Malate + NAD+ => CO2 + NADH + Pyruvate  (cytosol)
   Genes: JB_bin_3_GM001748

2. Malic enzyme (NADP) (ME2), EC 1.1.1.40
   L-Malate + NADP+ => CO2 + NADPH + Pyruvate  (cytosol)
   Genes: JB_bin_3_GM001748

3. Inorganic diphosphatase (PPA), EC 3.6.1.1
   H2O + Diphosphate => H+ + 2 Phosphate  (cytosol)
   Genes: JB_bin_3_GM000829

4. Phosphoenolpyruvate carboxykinase (PPCK), EC 4.1.1.49
   ATP + Oxaloacetate => ADP + CO2 + Phosphoenolpyruvate  (cytosol)
   Genes: JB_bin_3_GM000996

Genes: JB_bin_3_GM001748, JB_bin_3_GM000829, JB_bin_3_GM000996